1262830.0 (lanl/friendlyNets): Pentose phosphate pathway
Organism: Clostridium sp. CAG:632
8 reactions and 9 genes.
The model file names no subsystems; reactions are grouped by the subsystem or pathway that their identifiers have in BiGG, VMH, KEGG or MetaCyc, so a group may be only a fragment of its pathway.

1. 2-Deoxy-D-ribose 1-phosphate 1,5-phosphomutase, EC 5.4.2.7
   deoxyribose-1-phosphate <-> deoxyribose-5-phosphate  (cytosol)
   Genes: CCY59031.1

2. 2-deoxy-D-ribose-5-phosphate acetaldehyde-lyase (D-glyceraldehyde-3-phosphate-forming), EC 4.1.2.4
   deoxyribose-5-phosphate <-> Acetaldehyde + Glyceraldehyde3-phosphate  (cytosol)
   Genes: CCY59640.1

3. sedoheptulose-7-phosphate:D-glyceraldehyde-3-phosphate glyceronetransferase, EC 2.2.1.2
   Sedoheptulose7-phosphate + Glyceraldehyde3-phosphate <-> D-fructose-6-phosphate + D-Erythrose4-phosphate  (cytosol)
   Genes: CCY59647.1

4. Sedoheptulose-7-phosphate:D-glyceraldehyde-3-phosphate glycolaldehyde transferase, EC 2.2.1.1
   Glyceraldehyde3-phosphate + Sedoheptulose7-phosphate <-> ribose-5-phosphate + D-Xylulose5-phosphate  (cytosol)
   Genes: CCY59587.1 or CCY58009.1 or CCY58010.1

5. D-ribose-5-phosphate aldose-ketose-isomerase, EC 5.3.1.6
   ribose-5-phosphate <-> D-Ribulose5-phosphate  (cytosol)
   Genes: CCY59583.1

6. D-Ribulose-5-phosphate 3-epimerase, EC 5.1.3.1
   D-Ribulose5-phosphate <-> D-Xylulose5-phosphate  (cytosol)
   Genes: CCY58989.1

7. ATP:D-ribose-5-phosphate diphosphotransferase, EC 2.7.6.1
   ATP + ribose-5-phosphate <-> AMP + H+ + PRPP  (cytosol)
   Genes: CCY59094.1

8. D-Ribose 1,5-phosphomutase, EC 5.4.2.2, 5.4.2.7
   Ribose 1-phosphate <-> ribose-5-phosphate  (cytosol)
   Genes: CCY59031.1

Genes: CCY59583.1, CCY58989.1, CCY59647.1, CCY59031.1, CCY59640.1, CCY59094.1, CCY59587.1, CCY58009.1, CCY58010.1